Gut microbiome atlas model msp_0230: Primary bile acid biosynthesis
Organism: Alistipes inops == Tidjanibacter massiliensis (metagenomic species pangenome msp_0230)
4 reactions.
The model file names no subsystems; reactions are grouped by the subsystem or pathway that their identifiers have in BiGG, VMH, KEGG or MetaCyc, so a group may be only a fragment of its pathway.

- H2O + Taurocholate <=> Taurine + Cholate in the cytosol. Taurocholate amidohydrolase (EC 3.5.1.24), no gene assigned.
- H2O + Taurochenodeoxycholate <=> Taurine + Chenodiol in the cytosol. chenodeoxycholoyltaurine amidohydrolase (EC 3.5.1.24, 3.5.1.74), no gene assigned.
- H2O + Glycochenodeoxycholate <=> Glycine + Chenodiol in the cytosol. Glycochenodeoxycholate amidohydrolase (EC 3.5.1.24), no gene assigned.
- H2O + Glycocholate <=> Glycine + Cholate in the cytosol. Glycocholate amidohydrolase (EC 3.5.1.24), no gene assigned.